One subsystem of miBC2022_Adlercreutzia_murintestinalis_DSM112345-draft (thh32/MiMiC2), a genome-scale metabolic model of an organism or community that the file does not name: 18 reactions and 4 genes.

reaction | equation | compartment | EC | gene rule | PMID
acetyl-CoA:oxaloacetate C-acetyltransferase (thioester-hydrolysing) | H2O + Oxaloacetate + Acetyl-CoA → H+ + CoA + Citrate | cytosol | 2.3.3.16, 2.3.3.1, 4.1.3.7 | NODE_9_length_89187_cov_16.602491_17504_16206 | -
citrate hydroxymutase | Citrate ⇌ Isocitrate | cytosol | 4.2.1.3, 4.2.1.4 | NODE_9_length_89187_cov_16.602491_2284_4914 | -
Isocitrate:NADP+ oxidoreductase (decarboxylating) | NADP + Isocitrate → CO2 + 2-Oxoglutarate + NADPH | cytosol | 1.1.1.42 | NODE_9_length_89187_cov_16.602491_915_1952 | -
2-Oxoglutarate carboxy-lyase | H+ + 2-Oxoglutarate → CO2 + 4-Oxobutanoate | cytosol | 4.1.1.71 | NODE_6_length_107690_cov_14.744919_83811_82117 | -
menaquinone biosynthesis protein-related | H+ + 2-Oxoglutarate + Isochorismate → CO2 + Pyruvate + SHCHC | cytosol | 4.1.1.71 | NODE_6_length_107690_cov_14.744919_83811_82117 | -
Isocitrate:NADP+ oxidoreductase (decarboxylating) | NADP + Isocitrate ⇌ H+ + NADPH + Oxalosuccinate | cytosol | 1.1.1.42 | NODE_9_length_89187_cov_16.602491_915_1952 | -
oxalosuccinate carboxy-lyase (2-oxoglutarate-forming) | H+ + Oxalosuccinate → CO2 + 2-Oxoglutarate | cytosol | 1.1.1.42 | NODE_9_length_89187_cov_16.602491_915_1952 | -
Isocitrate:NADP+ oxidoreductase | NADP + D-threo-Isocitric acid ⇌ H+ + NADPH + Oxalosuccinate | cytosol | 1.1.1.42 | NODE_9_length_89187_cov_16.602491_915_1952 | -
Isocitrate:NADP+ oxidoreductase | NADP + D-erythro-Isocitric acid ⇌ H+ + NADPH + Oxalosuccinate | cytosol | 1.1.1.42 | NODE_9_length_89187_cov_16.602491_915_1952 | -
isocitrate hydro-lyase (cis-aconitate-forming) | Isocitrate ⇌ H2O + cis-Aconitate | cytosol | 4.2.1.3, 4.2.1.4 | NODE_9_length_89187_cov_16.602491_2284_4914 | -
citrate hydro-lyase (cis-aconitate-forming) | Citrate ⇌ H2O + cis-Aconitate | cytosol | 4.2.1.3, 4.2.1.4 | NODE_9_length_89187_cov_16.602491_2284_4914 | -
isocitrate hydro-lyase (cis-aconitate-forming) | D-threo-Isocitric acid ⇌ H2O + cis-Aconitate | cytosol | 4.2.1.3, 4.2.1.4 | NODE_9_length_89187_cov_16.602491_2284_4914 | -
isocitrate hydro-lyase (cis-aconitate-forming) | D-erythro-Isocitric acid ⇌ H2O + cis-Aconitate | cytosol | 4.2.1.3, 4.2.1.4 | NODE_9_length_89187_cov_16.602491_2284_4914 | -
citrate hydroxymutase | Citrate ⇌ D-threo-Isocitric acid | cytosol | 4.2.1.3, 4.2.1.4 | NODE_9_length_89187_cov_16.602491_2284_4914 | -
Isocitrate:NADP+ oxidoreductase (decarboxylating) | NADP + D-threo-Isocitric acid → CO2 + 2-Oxoglutarate + NADPH | cytosol | 1.1.1.42 | NODE_9_length_89187_cov_16.602491_915_1952 | -
citrate hydroxymutase | Citrate ⇌ D-erythro-Isocitric acid | cytosol | 4.2.1.3, 4.2.1.4 | NODE_9_length_89187_cov_16.602491_2284_4914 | -
Isocitrate:NADP+ oxidoreductase (decarboxylating) | NADP + D-erythro-Isocitric acid → CO2 + 2-Oxoglutarate + NADPH | cytosol | 1.1.1.42 | NODE_9_length_89187_cov_16.602491_915_1952 | -
alpha-ketoglutarate decarboxylase | CO2 + Succinatesemialdehyde-thiamindiphosphateanion → H+ + TPP + 2-Oxoglutarate | cytosol | 4.1.1.71 | NODE_6_length_107690_cov_14.744919_83811_82117 | -

Subsystem: TCA cycle IV (2-oxoglutarate decarboxylase)